genome5 (anttonalberdi/metadeep): arsenate detoxification I (glutaredoxin)
Organism: an organism or community that the file does not name
3 reactions and 2 genes.
The model file names no subsystems; reactions are grouped by the subsystem or pathway that their identifiers have in BiGG, VMH, KEGG or MetaCyc, so a group may be only a fragment of its pathway.

- 2 S-adenosyl-L-methionine + arsenic triglutathione + H2O + 2 a reduced thioredoxin → dimethylarsinous acid + 2 S-adenosyl-L-homocysteine + 3 glutathione + 2 an oxidized thioredoxin + 2 H+ in the cytosol. arsenite methyltransferase, encoded by NODE_56_length_115866_cov_14.368169_58.
- 2 dimethylarsinous acid + dioxygen → 2 cacodylate + 2 H+ in the cytosol. S-adenosyl-L-methionine:methylarsonite As-methyltransferase, no gene assigned.
- arsenate + glutathione + a reduced glutaredoxin + 2 H+ → arsenous acid + a [glutaredoxin]-glutathione disulfide + H2O in the cytosol. cytoplasmic arsenate reductase, encoded by NODE_2_length_382724_cov_13.584793_217.

Genes: NODE_2_length_382724_cov_13.584793_217, NODE_56_length_115866_cov_14.368169_58